# O-Antigen nucleotide sugar biosynthesis - Dolichospermum sp. UKL201
KEGG pathway doz00541
Organism: Dolichospermum sp. UKL201 (Prokaryotes > Bacteria > Cyanobacteriota > Dolichospermum)
Genes are placed on KEGG's reference pathway by orthology. The organism may not use every step.
Only part of this genome's gene assignments is listed here.
Class: Metabolism > Glycan biosynthesis and metabolism

## dTDP-L-Rha biosynthesis, Glc-1P => dTDP-L-Rha (module M00793, complete in this genome)
(1) D-Glucose 1-phosphate => dTDP-glucose. Reaction R02328.
(2) dTDP-glucose => dTDP-4-oxo-6-deoxy-D-glucose. dTDP-glucose <=> dTDP-4-oxo-6-deoxy-D-glucose + H2O (R06513, EC 4.2.1.46). Catalysed by dTDP-glucose 4,6-dehydratase: rfbB (HEP80_10575).
(3) dTDP-4-oxo-6-deoxy-D-glucose <=> dTDP-4-dehydro-beta-L-rhamnose (R06514, EC 5.1.3.13). Catalysed by dTDP-4-dehydrorhamnose 3,5-epimerase: rfbC (HEP80_00180), rfbC (HEP80_02265).
(4) dTDP-4-dehydro-beta-L-rhamnose => dTDP-L-rhamnose. dTDP-L-rhamnose + NADP+ <=> dTDP-4-dehydro-beta-L-rhamnose + NADPH + H+ (R02777, EC 1.1.1.133). Catalysed by dTDP-4-dehydrorhamnose reductase: rfbD (HEP80_02260).

## Further reactions
  D-Glucose 1-phosphate <=> CDP-glucose. CTP + D-Glucose 1-phosphate <=> Diphosphate + CDP-glucose (R00956, EC 2.7.7.33). Catalysed by glucose-1-phosphate cytidylyltransferase: rfbF (HEP80_00145).
  GDP-mannose => GDP-4-dehydro-6-deoxy-D-mannose. GDP-mannose <=> GDP-4-dehydro-6-deoxy-D-mannose + H2O (R00888, EC 4.2.1.47). Catalysed by GDPmannose 4,6-dehydratase: HEP80_17735.
  UDP-N-acetyl-alpha-D-glucosamine <=> UDP-N-acetyl-D-mannosamine (R00420, EC 5.1.3.14). Catalysed by UDP-N-acetylglucosamine 2-epimerase (non-hydrolysing): wecB (HEP80_11420).
  N-Acetyl-alpha-D-glucosamine 1-phosphate => UDP-N-acetyl-alpha-D-glucosamine. UTP + N-Acetyl-alpha-D-glucosamine 1-phosphate <=> Diphosphate + UDP-N-acetyl-alpha-D-glucosamine (R00416, EC 2.7.7.23). Catalysed by bifunctional UDP-N-acetylglucosamine pyrophosphorylase / glucosamine-1-phosphate N-acetyltransferase: glmU (HEP80_23175).

## Modules complete in this genome
  dTDP-L-Rha biosynthesis, Glc-1P => dTDP-L-Rha (M00793)
